E. coli iJR904 (bioasp/meneco-pp): Transport, Outer Membrane Porin
Organism: an organism or community that the file does not name
216 reactions.
The model file names no subsystems; reactions are grouped by the subsystem or pathway that their identifiers have in BiGG, VMH, KEGG or MetaCyc, so a group may be only a fragment of its pathway.

- (R)-Propane-1,2-diol [extraorganism] ⇌ (R)-Propane-1,2-diol [periplasm]. (R)-Propane-1,2-diol transport via diffusion (extracellular to periplasm), no gene assigned.
- 2',3'-Cyclic AMP [extraorganism] ⇌ 2',3'-Cyclic AMP [periplasm]. 23cAMP transport via diffusion (extracellular to periplasm), no gene assigned.
- 2',3'-Cyclic CMP [extraorganism] ⇌ 2',3'-Cyclic CMP [periplasm]. 23cCMP transport via diffusion (extracellular to periplasm), no gene assigned.
- 2',3'-Cyclic UMP [extraorganism] ⇌ 2',3'-Cyclic UMP [periplasm]. 23cUMP transport via diffusion (extracellular to periplasm), no gene assigned.
- 2,3-diaminopropionate [extraorganism] ⇌ 2,3-diaminopropionate [periplasm]. 2,3-diaminopropionate transport via diffusion, no gene assigned.
- Meso-2,6-Diaminoheptanedioate [extraorganism] ⇌ Meso-2,6-Diaminoheptanedioate [periplasm]. Meso-2,6-Diaminoheptanedioate transport via diffusion (extracellular to periplasm), no gene assigned.
- 3,4-Dihydroxyphenylacetaldehyde [extraorganism] ⇌ 3,4-Dihydroxyphenylacetaldehyde [periplasm]. Dihydroxyphenylacetaldehyde transport via diffusion (extracellular to periplasm), no gene assigned.
- 3 AMP C10H12N5O7P [extraorganism] ⇌ 3 AMP C10H12N5O7P [periplasm]. 3AMP transport via diffusion (extracellular to periplasm), no gene assigned.
- Guanosine 3 phosphate C10H12N5O8P [extraorganism] ⇌ Guanosine 3 phosphate C10H12N5O8P [periplasm]. 3GMP transport via diffusion (extracellular to periplasm), no gene assigned.
- L-alanine-D-glutamate-meso-2,6-diaminoheptanedioate [extraorganism] ⇌ L-alanine-D-glutamate-meso-2,6-diaminoheptanedioate [periplasm]. LalaDgluMdap (tripeptide) transport via diffusion (extracellular to periplasm), no gene assigned.
- 3 UMP C9H11N2O9P [extraorganism] ⇌ 3 UMP C9H11N2O9P [periplasm]. 3UMP transport via diffusion (extracellular to periplasm), no gene assigned.
- 4-Hydroxyphenylacetaldehyde [extraorganism] ⇌ 4-Hydroxyphenylacetaldehyde [periplasm]. 4-hydroxyphenylacetaldehyde transport via diffusion (extracellular to periplasm), no gene assigned.
- L-alanine-D-glutamate-meso-2,6-diaminoheptanedioate-D-alanine [extraorganism] ⇌ L-alanine-D-glutamate-meso-2,6-diaminoheptanedioate-D-alanine [periplasm]. LalaDgluMdapDala (pentapeptide) transport via diffusion (extracellular to periplasm), no gene assigned.
- 5-Dehydro-D-gluconate [extraorganism] ⇌ 5-Dehydro-D-gluconate [periplasm]. 5-Dehydro-D-gluconate transport via diffusion (extracellular to periplasm), no gene assigned.
- 4-Aminobutanoate [extraorganism] ⇌ 4-Aminobutanoate [periplasm]. 4-aminobutyrate transport via diffusion (extracellular to periplasm), no gene assigned.
- Acetoacetate [extraorganism] ⇌ Acetoacetate [periplasm]. Acetoacetate transport via diffusion (extracellular to periplasm), no gene assigned.
- Acetaldehyde [extraorganism] ⇌ Acetaldehyde [periplasm]. Acetaldehyde transport via diffusion (extracellular to periplasm), no gene assigned.
- N-Acetyl-D-galactosamine 1-phosphate [extraorganism] ⇌ N-Acetyl-D-galactosamine 1-phosphate [periplasm]. N-acetyl-D-galactosamine 1-phosphate transport via diffusion (extracellular to periplasm), no gene assigned.
- N-Acetyl-D-galactosamine [extraorganism] ⇌ N-Acetyl-D-galactosamine [periplasm]. N-acetyl-D-galactosamine transport via diffusion (extracellular to periplasm), no gene assigned.
- N-Acetyl-D-glucosamine 1-phosphate [extraorganism] ⇌ N-Acetyl-D-glucosamine 1-phosphate [periplasm]. N-acetyl-D-glucosamine 1-phosphate transport via diffusion (extracellular to periplasm), no gene assigned.
- N-Acetyl-D-glucosamine [extraorganism] ⇌ N-Acetyl-D-glucosamine [periplasm]. N-Acetyl-D-glucosamine transport via diffusion (extracellular to periplasm), no gene assigned.
- N-Acetyl-D-mannosamine [extraorganism] ⇌ N-Acetyl-D-mannosamine [periplasm]. N-acetyl-D-mannosamine transport via diffusion (extracellular to periplasm), no gene assigned.
- N-Acetylmuramate [extraorganism] → N-Acetylmuramate [periplasm]. N-acetylmuramate transport via diffusion (extracellular to periplasm), no gene assigned.
- O-Acetyl-L-serine [extraorganism] ⇌ O-Acetyl-L-serine [periplasm]. O-Acetyl-L-serine transport via diffusion (extracellular to periplasm), no gene assigned.
- Acetate [extraorganism] ⇌ Acetate [periplasm]. Acetate transport via diffusion (extracellular to periplasm), no gene assigned.
- Agmatine [extraorganism] ⇌ Agmatine [periplasm]. Agmatine transport via diffusion (extracellular to periplasm), no gene assigned.
- 2-Oxoglutarate [extraorganism] ⇌ 2-Oxoglutarate [periplasm]. Alpha-ketoglutarate transport via diffusion (extracellular to periplasm), no gene assigned.
- D-Alanyl-D-alanine [extraorganism] ⇌ D-Alanyl-D-alanine [periplasm]. D-alanyl-D-alanine (DalaDala) transport via diffusion (extracellular to periplasm), no gene assigned.
- ala-L [extraorganism] ⇌ ala-L [periplasm]. L-alanine transport via diffusion (extracellular to periplasm), no gene assigned.
- Allantoin [extraorganism] ⇌ Allantoin [periplasm]. Allantoin transport via diffusion (extracellular to periplasm), no gene assigned.
- all-D [extraorganism] ⇌ all-D [periplasm]. Allose transport via diffusion (extracellular to periplasm), no gene assigned.
- N-Acetyl-D-glucosamine(anhydrous)N-Acetylmuramic acid [extraorganism] ⇌ N-Acetyl-D-glucosamine(anhydrous)N-Acetylmuramic acid [periplasm]. GlcNAc-anhMurNAc transport via diffusion (extracellular to periplasm), no gene assigned.
- arab-L [extraorganism] ⇌ arab-L [periplasm]. L-arabinose transport via diffusion (extracellular to periplasm), no gene assigned.
- arg-L [extraorganism] ⇌ arg-L [periplasm]. L-arginine transport via diffusion (extracellular to periplasm), no gene assigned.
- asn-L [extraorganism] ⇌ asn-L [periplasm]. L-asparagine transport via diffusion (extracellular to periplasm), no gene assigned.
- Arsenite [extraorganism] ⇌ Arsenite [periplasm]. Arsenite transport via diffusion (extracellular to periplasm), no gene assigned.
- asp-L [extraorganism] ⇌ asp-L [periplasm]. L-aspartate transport via diffusion (extracellular to periplasm), no gene assigned.
- Butanesulfonate [extraorganism] ⇌ Butanesulfonate [periplasm]. Butanesulfonate transport via diffusion (extracellular to periplasm), no gene assigned.
- Butyrate (n-C4:0) [extraorganism] ⇌ Butyrate (n-C4:0) [periplasm]. Butyrate transport via diffusion (extracellular to periplasm), no gene assigned.
- Calcium [extraorganism] ⇌ Calcium [periplasm]. Calcium (Ca+2) transport via diffusion (extracellular to periplasm) (EC 3.6.3.8), no gene assigned.
- Cys Gly C5H10N2O3S [extraorganism] ⇌ Cys Gly C5H10N2O3S [periplasm]. L-Cysteinylglycine transport via diffusion (extracellular to periplasm), no gene assigned.
- Choline C5H14NO [extraorganism] ⇌ Choline C5H14NO [periplasm]. Choline transport via diffusion (extracellular to periplasm), no gene assigned.
- Citrate [extraorganism] ⇌ Citrate [periplasm]. Citrate transport via diffusion (extracellular to periplasm), no gene assigned.
- Chloride [extraorganism] ⇌ Chloride [periplasm]. Chloride (Cl-1) transport via diffusion (extracellular to periplasm), no gene assigned.
- CMP C9H12N3O8P [extraorganism] ⇌ CMP C9H12N3O8P [periplasm]. CMP transport via diffusion (extracellular to periplasm), no gene assigned.
- CO2 [extraorganism] ⇌ CO2 [periplasm]. CO2 transport via diffusion (extracellular to periplasm), no gene assigned.
- Co2+ [extraorganism] ⇌ Co2+ [periplasm]. Cobalt (Co+2) transport via diffusion (extracellular to periplasm), no gene assigned.
- L-Carnitine [extraorganism] ⇌ L-Carnitine [periplasm]. L-carnitine transport via diffusion (extracellular to periplasm), no gene assigned.
- Copper [extraorganism] ⇌ Copper [periplasm]. Copper (Cu+2) transport via diffusion (extracellular to periplasm), no gene assigned.
- Cu+ [extraorganism] ⇌ Cu+ [periplasm]. Copper (Cu+1) transport via diffusion (extracellular to periplasm), no gene assigned.
- Hydrogen cyanide [extraorganism] ⇌ Hydrogen cyanide [periplasm]. Cyanide transport via diffusion (extracellular to periplasm), no gene assigned.
- Cyanate [extraorganism] ⇌ Cyanate [periplasm]. Cyanate transport via diffusion (extracellular to periplasm), no gene assigned.
- cys-D [extraorganism] ⇌ cys-D [periplasm]. D-cysteine transport via diffusion (extracellular to periplasm), no gene assigned.
- cys-L [extraorganism] ⇌ cys-L [periplasm]. L-cysteine transport via diffusion (extracellular to periplasm), no gene assigned.
- Cytidine [extraorganism] ⇌ Cytidine [periplasm]. Cytidine transport via diffusion (extracellular to periplasm), no gene assigned.
- ala-D [extraorganism] ⇌ ala-D [periplasm]. D-Alanine transport via diffusion (extracellular to periplasm), no gene assigned.
- 1,5-Diaminopentane [extraorganism] ⇌ 1,5-Diaminopentane [periplasm]. 1,5-Diaminopentane transport via diffusion (extracellular to periplasm), no gene assigned.
- Decanoate (n-C10:0) [extraorganism] ⇌ Decanoate (n-C10:0) [periplasm]. Decanoate transport via diffusion (extracellular to periplasm), no gene assigned.
- DCMP C9H12N3O7P [extraorganism] ⇌ DCMP C9H12N3O7P [periplasm]. DCMP transport via diffusion (extracellular to periplasm), no gene assigned.
- 2-Dehydro-3-deoxy-D-gluconate [extraorganism] ⇌ 2-Dehydro-3-deoxy-D-gluconate [periplasm]. 2-dehydro-3-deoxy-D-gluconate transport via diffusion (extracellular to periplasm), no gene assigned.
- Deoxyguanosine [extraorganism] ⇌ Deoxyguanosine [periplasm]. Deoxyguanosine transport via diffusion (extracellular to periplasm), no gene assigned.
- Dihydroxyacetone [extraorganism] ⇌ Dihydroxyacetone [periplasm]. Dihydroxyacetone transport via diffusion (extracellular to periplasm), no gene assigned.
- DIMP C10H12N4O7P [extraorganism] ⇌ DIMP C10H12N4O7P [periplasm]. DIMP transport via diffusion (extracellular to periplasm), no gene assigned.
- Deoxyinosine [extraorganism] ⇌ Deoxyinosine [periplasm]. Deoxyinosine transport via diffusion (extracellular to periplasm), no gene assigned.
- Dimethyl sulfoxide [extraorganism] ⇌ Dimethyl sulfoxide [periplasm]. Dimethyl sulfoxide transport via diffusion (extracellular to periplasm), no gene assigned.
- Dimethyl sulfide [extraorganism] ⇌ Dimethyl sulfide [periplasm]. Dimethyl sulfide transport via diffusion (extracellular to periplasm), no gene assigned.
- Dopamine [extraorganism] ⇌ Dopamine [periplasm]. Dopamine transport via diffusion (extracellular to periplasm), no gene assigned.
- ser-D [extraorganism] ⇌ ser-D [periplasm]. D-serine transport via diffusion (extracellular to periplasm), no gene assigned.
- DTMP C10H13N2O8P [extraorganism] ⇌ DTMP C10H13N2O8P [periplasm]. DTMP transport via diffusion (extracellular to periplasm), no gene assigned.
- DUMP C9H11N2O8P [extraorganism] ⇌ DUMP C9H11N2O8P [periplasm]. DUMP transport via diffusion (extracellular to periplasm), no gene assigned.
- lac-D [extraorganism] ⇌ lac-D [periplasm]. D-lactate transport via diffusion (extracellular to periplasm), no gene assigned.
- Ethanolamine [extraorganism] ⇌ Ethanolamine [periplasm]. Ethanolamine transport via diffusion (extracellular), no gene assigned.
- Ethanesulfonate [extraorganism] ⇌ Ethanesulfonate [periplasm]. Ethanesulfonate transport via diffusion (extracellular to periplasm), no gene assigned.
- Ethanol [extraorganism] ⇌ Ethanol [periplasm]. Ethanol transport via diffusion (extracellular to periplasm), no gene assigned.
- D-Fructose 6-phosphate [extraorganism] ⇌ D-Fructose 6-phosphate [periplasm]. Fructose 6-phosphate transport via diffusion (extracellular to periplasm), no gene assigned.
- Formaldehyde [extraorganism] ⇌ Formaldehyde [periplasm]. Formaldehyde transport via diffusion (extracellular to periplasm), no gene assigned.
- Fe2+ [extraorganism] ⇌ Fe2+ [periplasm]. Iron (II) transport via diffusion (extracellular to periplasm), no gene assigned.
- Formate [extraorganism] ⇌ Formate [periplasm]. Formate transport via diffusion (extracellular to periplasm), no gene assigned.
- Fructoselysine [extraorganism] ⇌ Fructoselysine [periplasm]. Fructoselysine transporter via diffusion (extracellular), no gene assigned.
- D-Fructuronate [extraorganism] ⇌ D-Fructuronate [periplasm]. D-fructuronate transport via diffusion (extracellular), no gene assigned.
- D-Fructose [extraorganism] ⇌ D-Fructose [periplasm]. D-fructose transport via diffusion (extracellular to periplasm), no gene assigned.
- fuc-L [extraorganism] ⇌ fuc-L [periplasm]. L-fucose transport via diffusion (extracellular to periplasm), no gene assigned.
- Fumarate [extraorganism] ⇌ Fumarate [periplasm]. Fumarate transport via diffusion (extracellular to periplasm), no gene assigned.
- D-Glucose 1-phosphate [extraorganism] ⇌ D-Glucose 1-phosphate [periplasm]. D-glucose 1-phosphate transport via diffusion, no gene assigned.
- Sn-Glycero-3-phosphocholine [extraorganism] ⇌ Sn-Glycero-3-phosphocholine [periplasm]. Glycero-3-phosphocholine transport via diffusion (extracellular to periplasm), no gene assigned.
- Sn-Glycero-3-phosphoethanolamine [extraorganism] ⇌ Sn-Glycero-3-phosphoethanolamine [periplasm]. Glycero-3-phosphoethanolamine transport via diffusion (extracellular to periplasm), no gene assigned.
- Glycerophosphoglycerol [extraorganism] ⇌ Glycerophosphoglycerol [periplasm]. Glycerophoglycerol transport via diffusion (extracellular to periplasm), no gene assigned.
- Sn-Glycero-3-phospho-1-inositol [extraorganism] ⇌ Sn-Glycero-3-phospho-1-inositol [periplasm]. Glycero-3-phospho-1-inositol transport via diffusion (extracellular to periplasm), no gene assigned.
- Glycerophosphoserine [extraorganism] ⇌ Glycerophosphoserine [periplasm]. Glycerophosphserine transport via diffusion (extracellular to periplasm), no gene assigned.
- D-Glucose 6-phosphate [extraorganism] ⇌ D-Glucose 6-phosphate [periplasm]. Glucose 6-phosphate transport via diffusion (extracellular to periplasm), no gene assigned.
- Alpha-D-Galactose 1-phosphate [extraorganism] ⇌ Alpha-D-Galactose 1-phosphate [periplasm]. D-galactose 1-phosphate transport via diffusion (extracellular to periplasm), no gene assigned.
- gal-bD [extraorganism] ⇌ gal-bD [periplasm]. Beta D-galactose transport via diffusion (extracellular to periplasm), no gene assigned.
- galctn-D [extraorganism] ⇌ galctn-D [periplasm]. D-galactonate transport via diffusion (extracellular to periplasm), no gene assigned.
- galct-D [extraorganism] ⇌ galct-D [periplasm]. D-galactarte transport via diffusion (extracellular to periplasm), no gene assigned.
- Galactitol [extraorganism] ⇌ Galactitol [periplasm]. Galactitol transport via diffusion (extracellular to periplasm), no gene assigned.
- D-Galacturonate [extraorganism] ⇌ D-Galacturonate [periplasm]. D-galacturonate transport via diffusion (extracellular to periplasm), no gene assigned.
- D-Galactose [extraorganism] ⇌ D-Galactose [periplasm]. D-galactose transport via diffusion (extracellular to periplasm), no gene assigned.
- D-Glucosamine 6-phosphate [extraorganism] ⇌ D-Glucosamine 6-phosphate [periplasm]. D-glucosamine 6-phosphate transport via diffusion (extracellular to periplasm), no gene assigned.
- Gamma-butyrobetaine [extraorganism] ⇌ Gamma-butyrobetaine [periplasm]. Gamma-butyrobetaine transport via diffusion (extracellular to periplasm), no gene assigned.
- D-Gluconate [extraorganism] ⇌ D-Gluconate [periplasm]. D-gluconate transport via diffusion (extracellular to periplasm), no gene assigned.
- D-Glucuronate 1-phosphate [extraorganism] ⇌ D-Glucuronate 1-phosphate [periplasm]. D-glucuronate 1-phosphate transport via diffusion (extracellular to periplasm), no gene assigned.
- D-Glucuronate [extraorganism] ⇌ D-Glucuronate [periplasm]. D-glucuronat transport via diffusion (extracellular to periplasm), no gene assigned.
- glc-D [extraorganism] ⇌ glc-D [periplasm]. Glucose transport via diffusion (extracellular to periplasm), no gene assigned.
- gln-L [extraorganism] ⇌ gln-L [periplasm]. L-glutamine transport via diffusion (extracellular to periplasm), no gene assigned.
- glu-L [extraorganism] ⇌ glu-L [periplasm]. L-glutamate transport via diffusion (extracellular to periplasm), no gene assigned.
- D-Glyceraldehyde [extraorganism] ⇌ D-Glyceraldehyde [periplasm]. Glyceraldehyde transport via diffusion (extracellular to periplasm), no gene assigned.
- Glycine betaine [extraorganism] ⇌ Glycine betaine [periplasm]. Glycine betaine transport via diffusion (extracellular to periplasm), no gene assigned.
- Glycerol 2-phosphate [extraorganism] ⇌ Glycerol 2-phosphate [periplasm]. Glycerol-2-phosphate transport via diffusion (extracellular to periplasm), no gene assigned.
- Glycerol 3-phosphate [extraorganism] ⇌ Glycerol 3-phosphate [periplasm]. Glycerol-3-phosphate transport via diffusion (extracellular to periplasm), no gene assigned.
- (R)-Glycerate [extraorganism] ⇌ (R)-Glycerate [periplasm]. D-glycerate transport via diffusion (extracellular to periplasm), no gene assigned.
- Glycolate C2H3O3 [extraorganism] ⇌ Glycolate C2H3O3 [periplasm]. Glycolate transport via diffusion (extracellular to periplasm), no gene assigned.
- Glycerol [extraorganism] ⇌ Glycerol [periplasm]. Glycerol transport via diffusion (extracellular to periplasm), no gene assigned.
- Glycine [extraorganism] ⇌ Glycine [periplasm]. Glycine transport via diffusion (extracellular to periplasm), no gene assigned.
- GMP C10H12N5O8P [extraorganism] ⇌ GMP C10H12N5O8P [periplasm]. GMP transport via diffusion (extracellular to periplasm), no gene assigned.
- Guanosine [extraorganism] ⇌ Guanosine [periplasm]. Guanosine transport via diffusion (extracellular to periplasm), no gene assigned.
- Oxidized glutathione [extraorganism] ⇌ Oxidized glutathione [periplasm]. Glutathione (ox) transport via diffusion (extracellular to periplasm), no gene assigned.
- Reduced glutathione [extraorganism] ⇌ Reduced glutathione [periplasm]. Glutathione transport via diffusion (extracellular to periplasm), no gene assigned.
- GTP C10H12N5O14P3 [extraorganism] ⇌ GTP C10H12N5O14P3 [periplasm]. GTP transport via diffusion (extracellular to periplasm), no gene assigned.
- Hydrogen peroxide [extraorganism] ⇌ Hydrogen peroxide [periplasm]. Hydrogen peroxide transport via diffusion (external), no gene assigned.
- H2O [extraorganism] ⇌ H2O [periplasm]. H2O transport via diffusion (extracellular to periplasm), no gene assigned.
- Hydrogen sulfide [extraorganism] ⇌ Hydrogen sulfide [periplasm]. H2s transport via diffusion (extracellular to periplasm), no gene assigned.
- Hydrogen [extraorganism] ⇌ Hydrogen [periplasm]. Hydrogen transport via diffusion (extracellular to periplasm), no gene assigned.
- 3-hydroxycinnamic acid [extraorganism] ⇌ 3-hydroxycinnamic acid [periplasm]. 3-hydroxycinnamic acid transport via diffusion (extracellular to periplasm), no gene assigned.
- Mercury charged 2 Hg [extraorganism] ⇌ Mercury charged 2 Hg [periplasm]. Mercury (Hg+2) transport via diffusion (extracellular to periplasm), no gene assigned.
- hom-L [extraorganism] ⇌ hom-L [periplasm]. L-homoserine transport via diffusion (extracellular to periplasm), no gene assigned.
- 3-(3-hydroxy-phenyl)propionate [extraorganism] ⇌ 3-(3-hydroxy-phenyl)propionate [periplasm]. 3-(3-hydroxyphenyl)propionate transport via diffusion (extracellular to periplasm), no gene assigned.
- Hexanoate (n-C6:0) [extraorganism] ⇌ Hexanoate (n-C6:0) [periplasm]. Hexanoate transport via diffusion (extracellular to periplasm), no gene assigned.
- Hypoxanthine [extraorganism] ⇌ Hypoxanthine [periplasm]. Hypoxanthine transport via diffusion (extracellular to periplasm), no gene assigned.
- H+ [extraorganism] ⇌ H+ [periplasm]. Proton transport via diffusion (extracellular to periplasm), no gene assigned.
- idon-L [extraorganism] ⇌ idon-L [periplasm]. L-idonate transport via diffusion (extracellular to periplasm), no gene assigned.
- ile-L [extraorganism] ⇌ ile-L [periplasm]. L-isoleucine transport via diffusion (extracellular to periplasm), no gene assigned.
- IMP C10H11N4O8P [extraorganism] ⇌ IMP C10H11N4O8P [periplasm]. IMP transport via diffusion (extracellular to periplasm), no gene assigned.
- Indole [extraorganism] ⇌ Indole [periplasm]. Indole transport via diffusion (extracellular to periplasm), no gene assigned.
- Myo-Inositol [extraorganism] ⇌ Myo-Inositol [periplasm]. Inositol transport via diffusion (extracellular to periplasm), no gene assigned.
- Isethionic acid [extraorganism] ⇌ Isethionic acid [periplasm]. Isethionate transport via diffusion (extracellular to periplasm), no gene assigned.
- Potassium [extraorganism] ⇌ Potassium [periplasm]. Potassium transport via diffusion (extracellular to periplasm), no gene assigned.
- Lactose C12H22O11 [extraorganism] ⇌ Lactose C12H22O11 [periplasm]. Lactose transport via diffusion (extracellular to periplasm), no gene assigned.
- leu-L [extraorganism] ⇌ leu-L [periplasm]. L-leucine transport via diffusion (extracellular to periplasm), no gene assigned.
- lys-L [extraorganism] ⇌ lys-L [periplasm]. L-lysine transport via diffusion (extracellular to periplasm), no gene assigned.
- lyx-L [extraorganism] ⇌ lyx-L [periplasm]. L-Lyxose transport via diffusion (extracellular to periplasm), no gene assigned.
- lac-L [extraorganism] ⇌ lac-L [periplasm]. L-lactate transport via diffusion (extracellular to periplasm), no gene assigned.
- mal-L [extraorganism] ⇌ mal-L [periplasm]. Malate transport via diffusion (extracellular to periplasm), no gene assigned.
- D-Mannose 6-phosphate [extraorganism] ⇌ D-Mannose 6-phosphate [periplasm]. Mannose 6-phosphate transport via diffusion (extracellular to periplasm), no gene assigned.
- 2(alpha-D-Mannosyl)-D-glycerate [extraorganism] ⇌ 2(alpha-D-Mannosyl)-D-glycerate [periplasm]. 2-O-alpha-mannosyl-D-glycerate transport via diffusion (extracellular to periplasm), no gene assigned.
- D-Mannose [extraorganism] ⇌ D-Mannose [periplasm]. D-mannose transport via diffusion (extracellular to periplasm), no gene assigned.
- Melibiose C12H22O11 [extraorganism] ⇌ Melibiose C12H22O11 [periplasm]. Melibiose transport via diffusion (extracellular to periplasm), no gene assigned.
- met-D [extraorganism] ⇌ met-D [periplasm]. D-methionine transport via diffusion (extracellular to periplasm), no gene assigned.
- metsox-S-L [extraorganism] ⇌ metsox-S-L [periplasm]. L-methionine S-oxide diffusion (extracellular), no gene assigned.
- metsox-R-L [extraorganism] ⇌ metsox-R-L [periplasm]. L-methionine R-oxide diffusion (extracellular), no gene assigned.
- met-L [extraorganism] ⇌ met-L [periplasm]. L-methionine transport via diffusion (extracellular to periplasm), no gene assigned.
- Magnesium [extraorganism] ⇌ Magnesium [periplasm]. Magnesium (Mg+2) transport via diffusion (extracellular to periplasm), no gene assigned.
- Manganese [extraorganism] ⇌ Manganese [periplasm]. Manganese (Mn+2) transport via diffusion (extracellular to periplasm), no gene assigned.
- Molybdate [extraorganism] ⇌ Molybdate [periplasm]. Molybdate transport via diffusion (extracellular to periplasm), no gene assigned.
- Methanesulfonate [extraorganism] ⇌ Methanesulfonate [periplasm]. Methanesulfonate transport via diffusion (extracellular to periplasm), no gene assigned.
- Nitrous oxide [extraorganism] ⇌ Nitrous oxide [periplasm]. Nitrious oxide transport via diffusion (extracellular to periplasm), no gene assigned.
- Sodium [extraorganism] ⇌ Sodium [periplasm]. Sodium transport via diffusion (extracellular to periplasm), no gene assigned.
- Ammonium [extraorganism] ⇌ Ammonium [periplasm]. Ammonia transport via diffusion (extracellular to periplasm), no gene assigned.
- Nickel [extraorganism] ⇌ Nickel [periplasm]. Nickel transport via diffusion (extracellular to periplasm), no gene assigned.
- NMN C11H14N2O8P [extraorganism] ⇌ NMN C11H14N2O8P [periplasm]. NMN transport via diffusion (extracellular to periplasm), no gene assigned.
- Nitrite [extraorganism] ⇌ Nitrite [periplasm]. Nitrite transport via diffusion (extracellular to periplasm), no gene assigned.
- Nitrate [extraorganism] ⇌ Nitrate [periplasm]. Nitrate transport via diffusion (extracellular to periplasm), no gene assigned.
- Nitric oxide [extraorganism] ⇌ Nitric oxide [periplasm]. Nitric oxide transport via diffusion (extracellular to periplasm), no gene assigned.
- O2 [extraorganism] ⇌ O2 [periplasm]. Oxygen transport via diffusion (extracellular to periplasm), no gene assigned.
- Octanoate (n-C8:0) [extraorganism] ⇌ Octanoate (n-C8:0) [periplasm]. Octanoate transport via diffusion (extracellular to periplasm), no gene assigned.
- Ornithine [extraorganism] ⇌ Ornithine [periplasm]. Ornithine transport via diffusion (extracellular to periplasm), no gene assigned.
- Orotate C5H3N2O4 [extraorganism] ⇌ Orotate C5H3N2O4 [periplasm]. Orotate transport via diffusion (extracellular to periplasm), no gene assigned.
- Phenylacetaldehyde [extraorganism] ⇌ Phenylacetaldehyde [periplasm]. Phenethylacetaldehyde transport via diffusion (extracellular to periplasm), no gene assigned.
- phe-L [extraorganism] ⇌ phe-L [periplasm]. L-phenylalanine transport via diffusion (extracellular to periplasm), no gene assigned.
- (R)-Pantothenate [extraorganism] ⇌ (R)-Pantothenate [periplasm]. Pantothenate transport via diffusion (extracellular to periplasm), no gene assigned.
- Propanal [extraorganism] ⇌ Propanal [periplasm]. Propanal transport via diffusion (extracellular to periplasm), no gene assigned.
- Propionate (n-C3:0) [extraorganism] ⇌ Propionate (n-C3:0) [periplasm]. Propionate transport via diffusion, no gene assigned.
- Phenylpropanoate [extraorganism] ⇌ Phenylpropanoate [periplasm]. 3-phenylpropionate transport via diffusion (extracellular to periplasm), no gene assigned.
- Phosphonate [extraorganism] ⇌ Phosphonate [periplasm]. Phosphonate transport via diffusion (extracellular to periplasm), no gene assigned.
- L-Prolinylglycine [extraorganism] ⇌ L-Prolinylglycine [periplasm]. L-Prolinylglycine transport via diffusion (extracellular to periplasm), no gene assigned.
- pro-L [extraorganism] ⇌ pro-L [periplasm]. L-proline transport via diffusion (extracellular to periplasm), no gene assigned.
- Psicoselysine [extraorganism] ⇌ Psicoselysine [periplasm]. Psicoselysine transporter via diffusion (extracellular), no gene assigned.
- pser-L [extraorganism] ⇌ pser-L [periplasm]. Phospho-L-serine transport via diffusion (extracellular to periplasm), no gene assigned.
- Pyruvate [extraorganism] ⇌ Pyruvate [periplasm]. Pyruvate transport via diffusion (extracellular to periplasm), no gene assigned.
- Alpha-D-Ribose 5-phosphate [extraorganism] ⇌ Alpha-D-Ribose 5-phosphate [periplasm]. Ribose 5-phosphate transport via diffusion (extracellular to periplasm), no gene assigned.
- rib-D [extraorganism] ⇌ rib-D [periplasm]. Ribose transport via diffusion (extracellular to periplasm), no gene assigned.
- ser-L [extraorganism] ⇌ ser-L [periplasm]. L-serine transport via diffusion (extracellular to periplasm), no gene assigned.
- Shikimate [extraorganism] ⇌ Shikimate [periplasm]. Shikimate transport via diffusion (extracellular to periplasm), no gene assigned.
- Sulfite [extraorganism] ⇌ Sulfite [periplasm]. Sulfite transport via diffusion (extracellular to periplasm), no gene assigned.
- Sulfate [extraorganism] ⇌ Sulfate [periplasm]. Sulfate transport via diffusion (extracellular to periplasm), no gene assigned.
- Spermidine [extraorganism] ⇌ Spermidine [periplasm]. Spermidine transport via diffusion (extracellular to periplasm), no gene assigned.
- Succinate [extraorganism] ⇌ Succinate [periplasm]. Succinate transport via diffusion (extracellular to periplasm), no gene assigned.
- Sucrose C12H22O11 [extraorganism] ⇌ Sucrose C12H22O11 [periplasm]. Sucrose transport transport via diffusion (extracellular to periplasm), no gene assigned.
- Sulfoacetate [extraorganism] ⇌ Sulfoacetate [periplasm]. Sulfoaceate transport via diffusion (extracellular to periplasm), no gene assigned.
- tartr-L [extraorganism] ⇌ tartr-L [periplasm]. Tartrate transport via diffusion (extracellular to periplasm), no gene assigned.
- Thiocyanate [extraorganism] ⇌ Thiocyanate [periplasm]. Thiocyanate transport via diffusion (extracellular to periplasm), no gene assigned.
- Thymidine C10H14N2O5 [extraorganism] ⇌ Thymidine C10H14N2O5 [periplasm]. Thymidine transport via diffusion (extracellular to periplasm), no gene assigned.
- Thiamin [extraorganism] ⇌ Thiamin [periplasm]. Thiamine transport via diffusion (extracellular to periplasm), no gene assigned.
- L-Threonine O-3-phosphate [extraorganism] ⇌ L-Threonine O-3-phosphate [periplasm]. Phospho-L-threonine transport via diffusion (extracellular to periplasm), no gene assigned.
- thr-L [extraorganism] ⇌ thr-L [periplasm]. L-threonine transport via diffusion (extracellular to periplasm), no gene assigned.
- Thymine C5H6N2O2 [extraorganism] ⇌ Thymine C5H6N2O2 [periplasm]. Thymine transport via diffusion (extracellular to periplasm), no gene assigned.
- Trimethylamine N-oxide [extraorganism] ⇌ Trimethylamine N-oxide [periplasm]. Trimethylamine N-oxide transport via diffusion (extracellular to periplasm), no gene assigned.
- trp-L [extraorganism] ⇌ trp-L [periplasm]. L-tryptophan transport via diffusion (extracellular to periplasm), no gene assigned.
- Thiosulfate [extraorganism] ⇌ Thiosulfate [periplasm]. Thiosulfate transport via diffusion (extracellular to periplasm), no gene assigned.
- Tungstate [extraorganism] ⇌ Tungstate [periplasm]. Tungstate transport via diffusion (extracellular to periplasm), no gene assigned.
- Tyramine [extraorganism] ⇌ Tyramine [periplasm]. Tyramine transport via diffusion (extracellular to periplasm), no gene assigned.
- Phosphotyrosine [extraorganism] ⇌ Phosphotyrosine [periplasm]. Phopho-L-tyrosine transport via diffusion (extracellular to periplasm), no gene assigned.
- tyr-L [extraorganism] ⇌ tyr-L [periplasm]. L-tyrosine transport via diffusion (extracellular to periplasm), no gene assigned.
- UDP-N-acetyl-D-glucosamine [extraorganism] ⇌ UDP-N-acetyl-D-glucosamine [periplasm]. UDP-N-acetyl-D-glucosamine transport via diffusion (extracellular to periplasm), no gene assigned.
- UDP-N-acetyl-D-galactosamine [extraorganism] ⇌ UDP-N-acetyl-D-galactosamine [periplasm]. UDP-N-acetyl-D-galactosamine transport via diffusion (extracellular to periplasm), no gene assigned.
- UDPgalactose [extraorganism] ⇌ UDPgalactose [periplasm]. UDPgalactose transport via diffusion (extracellular to periplasm), no gene assigned.
- UDP-D-glucuronate [extraorganism] ⇌ UDP-D-glucuronate [periplasm]. UDP-D-glucuronate transport via diffusion (extracellular to periplasm), no gene assigned.
- UDPglucose [extraorganism] ⇌ UDPglucose [periplasm]. UDPglucose transport via diffusion (extracellular to periplasm), no gene assigned.
- UMP C9H11N2O9P [extraorganism] ⇌ UMP C9H11N2O9P [periplasm]. UMP transport via diffusion (extracellular to periplasm), no gene assigned.
- Uracil [extraorganism] ⇌ Uracil [periplasm]. Uracil transport via diffusion (extracellular to periplasm), no gene assigned.
- Urea CH4N2O [extraorganism] ⇌ Urea CH4N2O [periplasm]. Urea transport via diffusion (extracellular to periplasm), no gene assigned.
- Xanthine [extraorganism] ⇌ Xanthine [periplasm]. Xanthine transport via diffusion (extracellular to periplasm), no gene assigned.
- Xanthosine 5'-phosphate [extraorganism] ⇌ Xanthosine 5'-phosphate [periplasm]. XMP transport via diffusion (extracellular to periplasm), no gene assigned.
- Xanthosine [extraorganism] ⇌ Xanthosine [periplasm]. Xanthosine transport via diffusion (extracellular to periplasm), no gene assigned.
- xylu-L [extraorganism] ⇌ xylu-L [periplasm]. L-xylulose transport via diffusion (extracellular to periplasm), no gene assigned.
- xyl-D [extraorganism] ⇌ xyl-D [periplasm]. D-xylose transport via diffusion (extracellular to periplasm), no gene assigned.
- Zinc [extraorganism] ⇌ Zinc [periplasm]. Zinc (Zn+2) transport via diffusion (extracellular to periplasm), no gene assigned.